Transport, Outer Membrane Porin in Escherichia coli str. K-12 substr. MG1655 (part 3 of 3)
Subsystem of iML1515 merged with rp_004_0005 (brsynth/dAMN-main-release), a genome-scale metabolic model of Escherichia coli str. K-12 substr. MG1655. It holds 551 reactions and 9 genes.
The model file names no subsystems; reactions are grouped by the subsystem or pathway that their identifiers have in BiGG, VMH, KEGG or MetaCyc, so a group may be only a fragment of its pathway.

370. Acetoacetate transport via diffusion (extracellular to periplasm) (ACACtex_i)
   Acetoacetate [extracellular space] → Acetoacetate [periplasm]
   Genes: phoE or ompF or ompN or ompC

371. Acetoacetate transport via diffusion (extracellular to periplasm) (ACACtex_o)
   Acetoacetate [periplasm] → Acetoacetate [extracellular space]

372. Deoxyguanosine transport via diffusion (extracellular to periplasm) (DGSNtex_i)
   Deoxyguanosine [extracellular space] → Deoxyguanosine [periplasm]
   Genes: phoE or ompF or ompN or ompC

373. Deoxyguanosine transport via diffusion (extracellular to periplasm) (DGSNtex_o)
   Deoxyguanosine [periplasm] → Deoxyguanosine [extracellular space]

374. H2s transport via diffusion (extracellular to periplasm) (H2Stex_i)
   Hydrogen sulfide [extracellular space] → Hydrogen sulfide [periplasm]
   Genes: ompN or ompC or phoE or ompF

375. H2s transport via diffusion (extracellular to periplasm) (H2Stex_o)
   Hydrogen sulfide [periplasm] → Hydrogen sulfide [extracellular space]

376. Tyramine transport via diffusion (extracellular to periplasm) (TYMtex_i)
   Tyramine [extracellular space] → Tyramine [periplasm]
   Genes: phoE or ompF or ompN or ompC

377. Tyramine transport via diffusion (extracellular to periplasm) (TYMtex_o)
   Tyramine [periplasm] → Tyramine [extracellular space]

378. DUMP transport via diffusion (extracellular to periplasm) (DUMPtex_i)
   DUMP [extracellular space] → DUMP [periplasm]
   Genes: phoE or ompF or ompN or ompC

379. DUMP transport via diffusion (extracellular to periplasm) (DUMPtex_o)
   DUMP [periplasm] → DUMP [extracellular space]

380. XMP transport via diffusion (extracellular to periplasm) (XMPtex_i)
   Xanthosine 5'-phosphate [extracellular space] → Xanthosine 5'-phosphate [periplasm]
   Genes: phoE or ompF or ompN or ompC

381. XMP transport via diffusion (extracellular to periplasm) (XMPtex_o)
   Xanthosine 5'-phosphate [periplasm] → Xanthosine 5'-phosphate [extracellular space]

382. LalaDgluMdap (tripeptide) transport via diffusion (extracellular to periplasm) (3PEPTtex_i)
   L-alanine-D-glutamate-meso-2,6-diaminoheptanedioate [extracellular space] → L-alanine-D-glutamate-meso-2,6-diaminoheptanedioate [periplasm]
   Genes: phoE or ompF or ompN or ompC

383. LalaDgluMdap (tripeptide) transport via diffusion (extracellular to periplasm) (3PEPTtex_o)
   L-alanine-D-glutamate-meso-2,6-diaminoheptanedioate [periplasm] → L-alanine-D-glutamate-meso-2,6-diaminoheptanedioate [extracellular space]

384. GlcNAc-anhMurNAc transport via diffusion (extracellular to periplasm) (ANHGMtex_i)
   N-Acetyl-D-glucosamine(anhydrous)N-Acetylmuramic acid [extracellular space] → N-Acetyl-D-glucosamine(anhydrous)N-Acetylmuramic acid [periplasm]
   Genes: phoE or ompF or ompN or ompC

385. GlcNAc-anhMurNAc transport via diffusion (extracellular to periplasm) (ANHGMtex_o)
   N-Acetyl-D-glucosamine(anhydrous)N-Acetylmuramic acid [periplasm] → N-Acetyl-D-glucosamine(anhydrous)N-Acetylmuramic acid [extracellular space]

386. Formaldehyde transport via diffusion (extracellular to periplasm) (FALDtex_i)
   Formaldehyde [extracellular space] → Formaldehyde [periplasm]
   Genes: phoE or ompF or ompN or ompC

387. Formaldehyde transport via diffusion (extracellular to periplasm) (FALDtex_o)
   Formaldehyde [periplasm] → Formaldehyde [extracellular space]

388. Copper (Cu+2) transport via diffusion (extracellular to periplasm) (CU2tex_i)
   Copper [extracellular space] → Copper [periplasm]
   Genes: ompN or ompC or phoE or ompF

389. Copper (Cu+2) transport via diffusion (extracellular to periplasm) (CU2tex_o)
   Copper [periplasm] → Copper [extracellular space]

390. Chloride (Cl-1) transport via diffusion (extracellular to periplasm) (CLtex_i)
   Chloride [extracellular space] → Chloride [periplasm]
   Genes: phoE or ompF or ompN or ompC

391. Chloride (Cl-1) transport via diffusion (extracellular to periplasm) (CLtex_o)
   Chloride [periplasm] → Chloride [extracellular space]

392. D-cysteine transport via diffusion (extracellular to periplasm) (CYSDtex_i)
   D-Cysteine [extracellular space] → D-Cysteine [periplasm]
   Genes: phoE or ompF or ompN or ompC

393. D-cysteine transport via diffusion (extracellular to periplasm) (CYSDtex_o)
   D-Cysteine [periplasm] → D-Cysteine [extracellular space]

394. GMP transport via diffusion (extracellular to periplasm) (GMPtex_i)
   GMP [extracellular space] → GMP [periplasm]
   Genes: ompC or phoE or ompF or ompN

395. GMP transport via diffusion (extracellular to periplasm) (GMPtex_o)
   GMP [periplasm] → GMP [extracellular space]

396. IMP transport via diffusion (extracellular to periplasm) (IMPtex_i)
   IMP [extracellular space] → IMP [periplasm]
   Genes: phoE or ompF or ompN or ompC

397. IMP transport via diffusion (extracellular to periplasm) (IMPtex_o)
   IMP [periplasm] → IMP [extracellular space]

398. Glycero-3-phospho-1-inositol transport via diffusion (extracellular to periplasm) (G3PItex_i)
   Sn-Glycero-3-phospho-1-inositol [extracellular space] → Sn-Glycero-3-phospho-1-inositol [periplasm]
   Genes: phoE or ompF or ompN or ompC

399. Glycero-3-phospho-1-inositol transport via diffusion (extracellular to periplasm) (G3PItex_o)
   Sn-Glycero-3-phospho-1-inositol [periplasm] → Sn-Glycero-3-phospho-1-inositol [extracellular space]

400. Glycerophoglycerol transport via diffusion (extracellular to periplasm) (G3PGtex_i)
   Glycerophosphoglycerol [extracellular space] → Glycerophosphoglycerol [periplasm]
   Genes: phoE or ompF or ompN or ompC

401. Glycerophoglycerol transport via diffusion (extracellular to periplasm) (G3PGtex_o)
   Glycerophosphoglycerol [periplasm] → Glycerophosphoglycerol [extracellular space]

402. Glycero-3-phosphoethanolamine transport via diffusion (extracellular to periplasm) (G3PEtex_i)
   Sn-Glycero-3-phosphoethanolamine [extracellular space] → Sn-Glycero-3-phosphoethanolamine [periplasm]
   Genes: ompF or ompN or ompC or phoE

403. Glycero-3-phosphoethanolamine transport via diffusion (extracellular to periplasm) (G3PEtex_o)
   Sn-Glycero-3-phosphoethanolamine [periplasm] → Sn-Glycero-3-phosphoethanolamine [extracellular space]

404. Glycero-3-phosphocholine transport via diffusion (extracellular to periplasm) (G3PCtex_i)
   Sn-Glycero-3-phosphocholine [extracellular space] → Sn-Glycero-3-phosphocholine [periplasm]
   Genes: phoE or ompF or ompN or ompC

405. Glycero-3-phosphocholine transport via diffusion (extracellular to periplasm) (G3PCtex_o)
   Sn-Glycero-3-phosphocholine [periplasm] → Sn-Glycero-3-phosphocholine [extracellular space]

406. UMP transport via diffusion (extracellular to periplasm) (UMPtex_i)
   UMP [extracellular space] → UMP [periplasm]
   Genes: ompF or ompN or ompC or phoE

407. UMP transport via diffusion (extracellular to periplasm) (UMPtex_o)
   UMP [periplasm] → UMP [extracellular space]

408. D-glucose 1-phosphate transport via diffusion (G1Ptex_i)
   D-Glucose 1-phosphate [extracellular space] → D-Glucose 1-phosphate [periplasm]
   Genes: phoE or ompF or ompN or ompC

409. D-glucose 1-phosphate transport via diffusion (G1Ptex_o)
   D-Glucose 1-phosphate [periplasm] → D-Glucose 1-phosphate [extracellular space]

410. Shikimate transport via diffusion (extracellular to periplasm) (SKMtex_i)
   Shikimate [extracellular space] → Shikimate [periplasm]
   Genes: phoE or ompF or ompN or ompC

411. Shikimate transport via diffusion (extracellular to periplasm) (SKMtex_o)
   Shikimate [periplasm] → Shikimate [extracellular space]

412. Manganese (Mn+2) transport via diffusion (extracellular to periplasm) (MNtex_i)
   Manganese [extracellular space] → Manganese [periplasm]
   Genes: phoE or ompF or ompN or ompC

413. Manganese (Mn+2) transport via diffusion (extracellular to periplasm) (MNtex_o)
   Manganese [periplasm] → Manganese [extracellular space]

414. D-galactose 1-phosphate transport via diffusion (extracellular to periplasm) (GAL1Ptex_i)
   Alpha-D-Galactose 1-phosphate [extracellular space] → Alpha-D-Galactose 1-phosphate [periplasm]
   Genes: phoE or ompF or ompN or ompC

415. D-galactose 1-phosphate transport via diffusion (extracellular to periplasm) (GAL1Ptex_o)
   Alpha-D-Galactose 1-phosphate [periplasm] → Alpha-D-Galactose 1-phosphate [extracellular space]

416. Superoxide anion transport via diffusion (extracellular to periplasm) (O2Stex_i)
   Superoxide anion [extracellular space] → Superoxide anion [periplasm]
   Genes: ompN or ompC or phoE or ompF

417. Superoxide anion transport via diffusion (extracellular to periplasm) (O2Stex_o)
   Superoxide anion [periplasm] → Superoxide anion [extracellular space]

418. L-homoserine transport via diffusion (extracellular to periplasm) (HOMtex_i)
   L-Homoserine [extracellular space] → L-Homoserine [periplasm]
   Genes: phoE or ompF or ompN or ompC

419. L-homoserine transport via diffusion (extracellular to periplasm) (HOMtex_o)
   L-Homoserine [periplasm] → L-Homoserine [extracellular space]

420. SO2 transport via diffusion (extracellular to periplasm) (SO2tex_i)
   Sulfur dioxide [extracellular space] → Sulfur dioxide [periplasm]
   Genes: phoE or ompF or ompN or ompC

421. SO2 transport via diffusion (extracellular to periplasm) (SO2tex_o)
   Sulfur dioxide [periplasm] → Sulfur dioxide [extracellular space]

422. DAMP transport via diffusion (extracellular to periplasm) (DAMPtex_i)
   DAMP [extracellular space] → DAMP [periplasm]
   Genes: phoE or ompF or ompN or ompC

423. DAMP transport via diffusion (extracellular to periplasm) (DAMPtex_o)
   DAMP [periplasm] → DAMP [extracellular space]

424. DCMP transport via diffusion (extracellular to periplasm) (DCMPtex_i)
   DCMP [extracellular space] → DCMP [periplasm]
   Genes: phoE or ompF or ompN or ompC

425. DCMP transport via diffusion (extracellular to periplasm) (DCMPtex_o)
   DCMP [periplasm] → DCMP [extracellular space]

426. DGMP transport via diffusion (extracellular to periplasm) (DGMPtex_i)
   DGMP [extracellular space] → DGMP [periplasm]
   Genes: phoE or ompF or ompN or ompC

427. DGMP transport via diffusion (extracellular to periplasm) (DGMPtex_o)
   DGMP [periplasm] → DGMP [extracellular space]

428. DTMP transport via diffusion (extracellular to periplasm) (DTMPtex_i)
   DTMP [extracellular space] → DTMP [periplasm]
   Genes: phoE or ompF or ompN or ompC

429. DTMP transport via diffusion (extracellular to periplasm) (DTMPtex_o)
   DTMP [periplasm] → DTMP [extracellular space]

430. O-Acetyl-L-serine transport via diffusion (extracellular to periplasm) (ACSERtex_i)
   O-Acetyl-L-serine [extracellular space] → O-Acetyl-L-serine [periplasm]
   Genes: ompN or ompC or phoE or ompF

431. O-Acetyl-L-serine transport via diffusion (extracellular to periplasm) (ACSERtex_o)
   O-Acetyl-L-serine [periplasm] → O-Acetyl-L-serine [extracellular space]

432. D-alanyl-D-alanine (DalaDala) transport via diffusion (extracellular to periplasm) (ALAALAtex_i)
   D-Alanyl-D-alanine [extracellular space] → D-Alanyl-D-alanine [periplasm]
   Genes: phoE or ompF or ompN or ompC

433. D-alanyl-D-alanine (DalaDala) transport via diffusion (extracellular to periplasm) (ALAALAtex_o)
   D-Alanyl-D-alanine [periplasm] → D-Alanyl-D-alanine [extracellular space]

434. Malate transport via diffusion (extracellular to periplasm) (MALtex_i)
   L-Malate [extracellular space] → L-Malate [periplasm]
   Genes: phoE or ompF or ompN or ompC

435. Malate transport via diffusion (extracellular to periplasm) (MALtex_o)
   L-Malate [periplasm] → L-Malate [extracellular space]

436. Nitrate transport via diffusion (extracellular to periplasm) (NO3tex_i)
   Nitrate [extracellular space] → Nitrate [periplasm]
   Genes: ompN or phoE or ompF or ompC

437. Nitrate transport via diffusion (extracellular to periplasm) (NO3tex_o)
   Nitrate [periplasm] → Nitrate [extracellular space]

438. Ribose transport via diffusion (extracellular to periplasm) (RIBtex_i)
   D-Ribose [extracellular space] → D-Ribose [periplasm]
   Genes: phoE or ompF or ompN or ompC

439. Ribose transport via diffusion (extracellular to periplasm) (RIBtex_o)
   D-Ribose [periplasm] → D-Ribose [extracellular space]

440. Thiamine transport via diffusion (extracellular to periplasm) (THMtex_i)
   Thiamin [extracellular space] → Thiamin [periplasm]
   Genes: phoE or ompF or ompN or ompC

441. Thiamine transport via diffusion (extracellular to periplasm) (THMtex_o)
   Thiamin [periplasm] → Thiamin [extracellular space]

442. L-xylulose transport via diffusion (extracellular to periplasm) (XYLUtex_i)
   L-Xylulose [extracellular space] → L-Xylulose [periplasm]
   Genes: phoE or ompF or ompN or ompC

443. L-xylulose transport via diffusion (extracellular to periplasm) (XYLUtex_o)
   L-Xylulose [periplasm] → L-Xylulose [extracellular space]

444. Allose transport via diffusion (extracellular to periplasm) (ALLtex_i)
   D-Allose [extracellular space] → D-Allose [periplasm]
   Genes: ompF or phoE or ompN or ompC

445. Allose transport via diffusion (extracellular to periplasm) (ALLtex_o)
   D-Allose [periplasm] → D-Allose [extracellular space]

446. Dihydroxyphenylacetaldehyde transport via diffusion (extracellular to periplasm) (34dhpactex_i)
   3,4-Dihydroxyphenylacetaldehyde [extracellular space] → 3,4-Dihydroxyphenylacetaldehyde [periplasm]
   Genes: phoE or ompF or ompN or ompC

447. Dihydroxyphenylacetaldehyde transport via diffusion (extracellular to periplasm) (34dhpactex_o)
   3,4-Dihydroxyphenylacetaldehyde [periplasm] → 3,4-Dihydroxyphenylacetaldehyde [extracellular space]

448. L-proline transport via diffusion (extracellular to periplasm) (PROtex_i)
   L-Proline [extracellular space] → L-Proline [periplasm]
   Genes: ompN or ompC or phoE or ompF

449. L-proline transport via diffusion (extracellular to periplasm) (PROtex_o)
   L-Proline [periplasm] → L-Proline [extracellular space]

450. 2,3-diaminopropionate transport via diffusion (23DAPPAtex_i)
   2,3-diaminopropionate [extracellular space] → 2,3-diaminopropionate [periplasm]
   Genes: phoE or ompF or ompN or ompC

451. 2,3-diaminopropionate transport via diffusion (23DAPPAtex_o)
   2,3-diaminopropionate [periplasm] → 2,3-diaminopropionate [extracellular space]

452. Guanosine transport via diffusion (extracellular to periplasm) (GSNtex_i)
   Guanosine [extracellular space] → Guanosine [periplasm]
   Genes: phoE or ompF or ompN or ompC

453. Guanosine transport via diffusion (extracellular to periplasm) (GSNtex_o)
   Guanosine [periplasm] → Guanosine [extracellular space]

454. D-sorbitol transport via diffusion (extracellular to periplasm) (SBTtex_i)
   D-Sorbitol [extracellular space] → D-Sorbitol [periplasm]
   Genes: phoE or ompF or ompN or ompC

455. D-sorbitol transport via diffusion (extracellular to periplasm) (SBTtex_o)
   D-Sorbitol [periplasm] → D-Sorbitol [extracellular space]

456. Formate transport via diffusion (extracellular to periplasm) (FORtex_i)
   Formate [extracellular space] → Formate [periplasm]
   Genes: phoE or ompF or ompN or ompC

457. Formate transport via diffusion (extracellular to periplasm) (FORtex_o)
   Formate [periplasm] → Formate [extracellular space]

458. Alpha-ketoglutarate transport via diffusion (extracellular to periplasm) (AKGtex_i)
   2-Oxoglutarate [extracellular space] → 2-Oxoglutarate [periplasm]
   Genes: phoE or ompF or ompN or ompC

459. Alpha-ketoglutarate transport via diffusion (extracellular to periplasm) (AKGtex_o)
   2-Oxoglutarate [periplasm] → 2-Oxoglutarate [extracellular space]

460. Allantoin transport via diffusion (extracellular to periplasm) (ALLTNtex_i)
   Allantoin [extracellular space] → Allantoin [periplasm]
   Genes: phoE or ompF or ompN or ompC

461. Allantoin transport via diffusion (extracellular to periplasm) (ALLTNtex_o)
   Allantoin [periplasm] → Allantoin [extracellular space]

462. L-asparagine transport via diffusion (extracellular to periplasm) (ASNtex_i)
   L-Asparagine [extracellular space] → L-Asparagine [periplasm]
   Genes: phoE or ompF or ompN or ompC

463. L-asparagine transport via diffusion (extracellular to periplasm) (ASNtex_o)
   L-Asparagine [periplasm] → L-Asparagine [extracellular space]

464. Propanal transport via diffusion (extracellular to periplasm) (PPALtex_i)
   Propanal [extracellular space] → Propanal [periplasm]
   Genes: phoE or ompF or ompN or ompC

465. Propanal transport via diffusion (extracellular to periplasm) (PPALtex_o)
   Propanal [periplasm] → Propanal [extracellular space]

466. Calcium (Ca+2) transport via diffusion (extracellular to periplasm) (CA2tex_i), EC 3.6.3.8
   Calcium [extracellular space] → Calcium [periplasm]
   Genes: phoE or ompF or ompN or ompC

467. Calcium (Ca+2) transport via diffusion (extracellular to periplasm) (CA2tex_o), EC 3.6.3.8
   Calcium [periplasm] → Calcium [extracellular space]

468. Copper (Cu+1) transport via diffusion (extracellular to periplasm) (CUtex_i)
   Cu+ [extracellular space] → Cu+ [periplasm]
   Genes: phoE or ompF or ompN or ompC

469. Copper (Cu+1) transport via diffusion (extracellular to periplasm) (CUtex_o)
   Cu+ [periplasm] → Cu+ [extracellular space]

470. (R)-Propane-1,2-diol transport via diffusion (extracellular to periplasm) (12PPDRtex_i)
   (R)-Propane-1,2-diol [extracellular space] → (R)-Propane-1,2-diol [periplasm]
   Genes: phoE or ompF or ompN or ompC

471. (R)-Propane-1,2-diol transport via diffusion (extracellular to periplasm) (12PPDRtex_o)
   (R)-Propane-1,2-diol [periplasm] → (R)-Propane-1,2-diol [extracellular space]

472. L-Prolinylglycine transport via diffusion (extracellular to periplasm) (PROGLYtex_i)
   L-Prolinylglycine [extracellular space] → L-Prolinylglycine [periplasm]
   Genes: phoE or ompF or ompN or ompC

473. L-Prolinylglycine transport via diffusion (extracellular to periplasm) (PROGLYtex_o)
   L-Prolinylglycine [periplasm] → L-Prolinylglycine [extracellular space]

474. Fructose 6-phosphate transport via diffusion (extracellular to periplasm) (F6Ptex_i)
   D-Fructose 6-phosphate [extracellular space] → D-Fructose 6-phosphate [periplasm]
   Genes: phoE or ompF or ompN or ompC

475. Fructose 6-phosphate transport via diffusion (extracellular to periplasm) (F6Ptex_o)
   D-Fructose 6-phosphate [periplasm] → D-Fructose 6-phosphate [extracellular space]

476. D-glucosamine 6-phosphate transport via diffusion (extracellular to periplasm) (GAMAN6Ptex_i)
   D-Glucosamine 6-phosphate [extracellular space] → D-Glucosamine 6-phosphate [periplasm]
   Genes: phoE or ompF or ompN or ompC

477. D-glucosamine 6-phosphate transport via diffusion (extracellular to periplasm) (GAMAN6Ptex_o)
   D-Glucosamine 6-phosphate [periplasm] → D-Glucosamine 6-phosphate [extracellular space]

478. L-Cysteinylglycine transport via diffusion (extracellular to periplasm) (CGLYtex_i)
   Cys Gly [extracellular space] → Cys Gly [periplasm]
   Genes: phoE or ompF or ompN or ompC

479. L-Cysteinylglycine transport via diffusion (extracellular to periplasm) (CGLYtex_o)
   Cys Gly [periplasm] → Cys Gly [extracellular space]

480. Glutathione (ox) transport via diffusion (extracellular to periplasm) (GTHOXtex_i)
   Oxidized glutathione [extracellular space] → Oxidized glutathione [periplasm]
   Genes: phoE or ompF or ompN or ompC

481. Glutathione (ox) transport via diffusion (extracellular to periplasm) (GTHOXtex_o)
   Oxidized glutathione [periplasm] → Oxidized glutathione [extracellular space]

482. Glutathione transport via diffusion (extracellular to periplasm) (GTHRDtex_i)
   Reduced glutathione [extracellular space] → Reduced glutathione [periplasm]
   Genes: phoE or ompF or ompN or ompC

483. Glutathione transport via diffusion (extracellular to periplasm) (GTHRDtex_o)
   Reduced glutathione [periplasm] → Reduced glutathione [extracellular space]

484. L-galactonate transport via diffusion (extracellular to periplasm) (GALCTNLtex_i)
   L-Galactonate [extracellular space] → L-Galactonate [periplasm]
   Genes: ompC or ompN or ompF or phoE

485. L-galactonate transport via diffusion (extracellular to periplasm) (GALCTNLtex_o)
   L-Galactonate [periplasm] → L-Galactonate [extracellular space]

486. D-Malate transport via diffusion (extracellular to periplasm) (MALDtex_i)
   D-Malate [extracellular space] → D-Malate [periplasm]
   Genes: ompN or ompC or phoE or ompF

487. D-Malate transport via diffusion (extracellular to periplasm) (MALDtex_o)
   D-Malate [periplasm] → D-Malate [extracellular space]

488. Orotate transport via diffusion (extracellular to periplasm) (OROTtex_i)
   Orotate [extracellular space] → Orotate [periplasm]
   Genes: ompN or ompF or ompC or phoE

489. Orotate transport via diffusion (extracellular to periplasm) (OROTtex_o)
   Orotate [periplasm] → Orotate [extracellular space]

490. 5-Dehydro-D-gluconate transport via diffusion (extracellular to periplasm) (5DGLCNtex_i)
   5-Dehydro-D-gluconate [extracellular space] → 5-Dehydro-D-gluconate [periplasm]
   Genes: ompN or phoE or ompF or ompC

491. 5-Dehydro-D-gluconate transport via diffusion (extracellular to periplasm) (5DGLCNtex_o)
   5-Dehydro-D-gluconate [periplasm] → 5-Dehydro-D-gluconate [extracellular space]

492. Tungstate transport via diffusion (extracellular to periplasm) (TUNGStex_i)
   Tungstate [extracellular space] → Tungstate [periplasm]
   Genes: ompF or ompC or ompN or phoE

493. Tungstate transport via diffusion (extracellular to periplasm) (TUNGStex_o)
   Tungstate [periplasm] → Tungstate [extracellular space]

494. 5-Methylthio-D-ribose transport via proton diffusion (extracellular to periplasm) (5MTRtex_i)
   5-Methylthio-D-ribose [extracellular space] → 5-Methylthio-D-ribose [periplasm]
   Genes: ompN or ompF or ompC or phoE

495. 5-Methylthio-D-ribose transport via proton diffusion (extracellular to periplasm) (5MTRtex_o)
   5-Methylthio-D-ribose [periplasm] → 5-Methylthio-D-ribose [extracellular space]

496. Propionate transport via diffusion (PPAtex_i)
   Propionate (n-C3:0) [extracellular space] → Propionate (n-C3:0) [periplasm]
   Genes: phoE or ompN or ompF or ompC

497. Propionate transport via diffusion (PPAtex_o)
   Propionate (n-C3:0) [periplasm] → Propionate (n-C3:0) [extracellular space]

498. Psicoselysine transporter via diffusion (extracellular) (PSCLYStex_i)
   Psicoselysine [extracellular space] → Psicoselysine [periplasm]
   Genes: ompF or ompC or ompN or phoE

499. Psicoselysine transporter via diffusion (extracellular) (PSCLYStex_o)
   Psicoselysine [periplasm] → Psicoselysine [extracellular space]

500. Thymine transport via diffusion (extracellular to periplasm) (THYMtex_i)
   Thymine [extracellular space] → Thymine [periplasm]
   Genes: phoE or ompN or ompC or ompF

501. Thymine transport via diffusion (extracellular to periplasm) (THYMtex_o)
   Thymine [periplasm] → Thymine [extracellular space]

502. L-alanyl-D-glutamate transport via diffusion (extracellular to periplasm) (LALADGLUtex_i)
   L-alanine-D-glutamate [extracellular space] → L-alanine-D-glutamate [periplasm]
   Genes: ompC or ompN or phoE or ompF

503. L-alanyl-D-glutamate transport via diffusion (extracellular to periplasm) (LALADGLUtex_o)
   L-alanine-D-glutamate [periplasm] → L-alanine-D-glutamate [extracellular space]

504. 3-hydroxypropionate transport via diffusion (extracellular to periplasm) (3HPPtex_i)
   3-Hydroxypropanoate [extracellular space] → 3-Hydroxypropanoate [periplasm]
   Genes: ompN or ompF or ompC or phoE

505. 3-hydroxypropionate transport via diffusion (extracellular to periplasm) (3HPPtex_o)
   3-Hydroxypropanoate [periplasm] → 3-Hydroxypropanoate [extracellular space]

506. Minocycline transport via diffusion (extracellular to periplasm) (MINCYCtex_i)
   Minocycline [extracellular space] → Minocycline [periplasm]
   Genes: ompN or phoE or ompF or ompC

507. Minocycline transport via diffusion (extracellular to periplasm) (MINCYCtex_o)
   Minocycline [periplasm] → Minocycline [extracellular space]

508. Doxorubicin transport via diffusion (extracellular to periplasm) (DOXRBCNtex_i)
   Doxorubicin [extracellular space] → Doxorubicin [periplasm]
   Genes: ompF or ompC or ompN or phoE

509. Doxorubicin transport via diffusion (extracellular to periplasm) (DOXRBCNtex_o)
   Doxorubicin [periplasm] → Doxorubicin [extracellular space]

510. Selenate transport via diffusion (extracellular to periplasm) (SELtex_i)
   Selenate [extracellular space] → Selenate [periplasm]
   Genes: ompN or ompF or ompC or phoE

511. Selenate transport via diffusion (extracellular to periplasm) (SELtex_o)
   Selenate [periplasm] → Selenate [extracellular space]

512. Methanol transport via diffusion (extracellular to periplasm) (MEOHtex_i)
   Methanol [extracellular space] → Methanol [periplasm]
   Genes: ompF or ompN or ompC or phoE

513. Methanol transport via diffusion (extracellular to periplasm) (MEOHtex_o)
   Methanol [periplasm] → Methanol [extracellular space]

514. Tetracycline transport via diffusion (extracellular to periplasm) (TTRCYCtex_i)
   Tetracycline [extracellular space] → Tetracycline [periplasm]
   Genes: ompF or phoE or ompN or ompC

515. Tetracycline transport via diffusion (extracellular to periplasm) (TTRCYCtex_o)
   Tetracycline [periplasm] → Tetracycline [extracellular space]

516. Chloramphenicol transport via diffusion (extracellular to periplasm) (CMtex_i)
   Chloramphenicol [extracellular space] → Chloramphenicol [periplasm]
   Genes: ompC or ompF or ompN or phoE

517. Chloramphenicol transport via diffusion (extracellular to periplasm) (CMtex_o)
   Chloramphenicol [periplasm] → Chloramphenicol [extracellular space]

518. L-alanyl-L-glutamate transport via diffusion (extracellular to periplasm) (LALALGLUtex_i)
   L-alanine-L-glutamate [extracellular space] → L-alanine-L-glutamate [periplasm]
   Genes: ompN or phoE or ompF or ompC

519. L-alanyl-L-glutamate transport via diffusion (extracellular to periplasm) (LALALGLUtex_o)
   L-alanine-L-glutamate [periplasm] → L-alanine-L-glutamate [extracellular space]

520. Selenite transport via diffusion (extracellular to periplasm) (SLNTtex_i)
   Selenite [extracellular space] → Selenite [periplasm]
   Genes: ompN or ompF or ompC or phoE

521. Selenite transport via diffusion (extracellular to periplasm) (SLNTtex_o)
   Selenite [periplasm] → Selenite [extracellular space]

522. D-tartrate transport via diffusion (extracellular to periplasm) (TARTRDtex_i)
   D-tartrate [extracellular space] → D-tartrate [periplasm]
   Genes: ompN or ompC or phoE or ompF

523. D-tartrate transport via diffusion (extracellular to periplasm) (TARTRDtex_o)
   D-tartrate [periplasm] → D-tartrate [extracellular space]

524. Biotin transport via diffusion (extracellular to periplasm) (BTNtex_i)
   Biotin [extracellular space] → Biotin [periplasm]
   Genes: ompC or ompN or phoE or ompF

525. Biotin transport via diffusion (extracellular to periplasm) (BTNtex_o)
   Biotin [periplasm] → Biotin [extracellular space]

526. Pyridoxal transport via diffusion (extracellular) (PYDXtex_i)
   Pyridoxal [extracellular space] → Pyridoxal [periplasm]
   Genes: ompC or ompF or ompN or phoE

527. Pyridoxal transport via diffusion (extracellular) (PYDXtex_o)
   Pyridoxal [periplasm] → Pyridoxal [extracellular space]

528. Pyridoxine transport via diffusion (extracellular) (PYDXNtex_i)
   Pyridoxine [extracellular space] → Pyridoxine [periplasm]
   Genes: ompC or ompF or ompN or phoE

529. Pyridoxine transport via diffusion (extracellular) (PYDXNtex_o)
   Pyridoxine [periplasm] → Pyridoxine [extracellular space]

530. D-xylonate transport via diffusion (extracellular) (DXYLONtex_i)
   D-Xylonate [extracellular space] → D-Xylonate [periplasm]
   Genes: ompN or ompF or ompC

531. D-xylonate transport via diffusion (extracellular) (DXYLONtex_o)
   D-Xylonate [periplasm] → D-Xylonate [extracellular space]

532. Pyridoxamine transport via diffusion (extracellular) (PYDAMtex_i)
   Pyridoxamine [extracellular space] → Pyridoxamine [periplasm]
   Genes: ompC or ompF or ompN or phoE

533. Pyridoxamine transport via diffusion (extracellular) (PYDAMtex_o)
   Pyridoxamine [periplasm] → Pyridoxamine [extracellular space]

534. Pseudouridine transport via diffusion (extracellular to periplasm) (PSURItex_i)
   Pseudouridine [extracellular space] → Pseudouridine [periplasm]
   Genes: ompF or ompN or ompC or phoE

535. Pseudouridine transport via diffusion (extracellular to periplasm) (PSURItex_o)
   Pseudouridine [periplasm] → Pseudouridine [extracellular space]

536. Chitobiose transport via diffusion (extracellular to periplasm) (CHTBStex_i)
   N,N'-diacetylchitobiose [extracellular space] → N,N'-diacetylchitobiose [periplasm]
   Genes: ompC or ompF or ompN or phoE or chiP

537. Chitobiose transport via diffusion (extracellular to periplasm) (CHTBStex_o)
   N,N'-diacetylchitobiose [periplasm] → N,N'-diacetylchitobiose [extracellular space]

538. D-carnitine transport via diffusion (extracellular to periplasm) (CRNDtex_i)
   D-Carnitine [extracellular space] → D-Carnitine [periplasm]
   Genes: ompN or ompC or phoE or ompF

539. D-carnitine transport via diffusion (extracellular to periplasm) (CRNDtex_o)
   D-Carnitine [periplasm] → D-Carnitine [extracellular space]

540. Cellobiose transport transport via diffusion extracellular to periplasm (CLBtex_i)
   Cellobiose [extracellular space] → Cellobiose [periplasm]
   Genes: phoE or ompN or ompF or ompC

541. Cellobiose transport transport via diffusion extracellular to periplasm (CLBtex_o)
   Cellobiose [periplasm] → Cellobiose [extracellular space]

542. Uric acid transport (URATEtex_i)
   Urate [extracellular space] → Urate [periplasm]
   Genes: ompC or phoE or ompF or ompN

543. Uric acid transport (URATEtex_o)
   Urate [periplasm] → Urate [extracellular space]

544. Fluoride transport via diffusion (Ftex_o)
   Fluoride [periplasm] → Fluoride [extracellular space]
   Genes: phoE or ompF or ompC or ompN

545. Fluoride transport via diffusion (Ftex_i)
   Fluoride [extracellular space] → Fluoride [periplasm]

546. L cystine transport via diffusion extracellular to periplasm (CYSItex_i)
   L Cystine [extracellular space] → L Cystine [periplasm]
   Genes: ompF or phoE or ompN or ompC

547. L cystine transport via diffusion extracellular to periplasm (CYSItex_o)
   L Cystine [periplasm] → L Cystine [extracellular space]

548. Fusidic acid transport via diffusion (extracellular to periplasm) (FUSAtex_i)
   Fusidic acid [extracellular space] → Fusidic acid [periplasm]
   Genes: ompC or ompF or ompN or phoE

549. Fusidic acid transport via diffusion (extracellular to periplasm) (FUSAtex_o)
   Fusidic acid [periplasm] → Fusidic acid [extracellular space]

550. Quinate transport via diffusion (extracellular to periplasm) (QUIN2tex_i)
   Quinate [extracellular space] → Quinate [periplasm]
   Genes: ompC or ompN or phoE or ompF

551. Quinate transport via diffusion (extracellular to periplasm) (QUIN2tex_o)
   Quinate [periplasm] → Quinate [extracellular space]